# Biosynthesis of secondary metabolites - Anastrepha ludens (Mexican fruit fly) (part 2 of 2)
KEGG pathway alud01110
Organism: Anastrepha ludens (Mexican fruit fly) (Eukaryotes > Animals > Insects > Diptera)
Genes are placed on KEGG's reference pathway by orthology. The organism may not use every step.

[Further reactions]
* Phosphatidylcholine <=> (9Z,12Z,15Z)-Octadecatrienoic acid. Phosphatidylcholine + H2O <=> 1-Acyl-sn-glycero-3-phosphocholine + (9Z,12Z,15Z)-Octadecatrienoic acid (R07859, EC 3.1.1.4). Catalysed by secretory phospholipase A2: 128854825, 128858739, GIIIspla2 (128859078), GXIVsPLA2 (128862143), sPLA2 (128868141); calcium-independent phospholipase A2: iPLA2-VIA (128862151).
* Phosphatidylethanolamine <=> 1,2-Diacyl-sn-glycerol. Phosphatidylethanolamine + H2O <=> 1,2-Diacyl-sn-glycerol + Ethanolamine phosphate (R02052, EC 3.1.4.62). Catalysed by ceramide phosphoethanolamine synthase / phosphatidylethanolamine phospholipase C: SMSr (128859840).
* Phosphatidylethanolamine <=> 1,2-Diacyl-sn-glycerol. CDP-ethanolamine + 1,2-Diacyl-sn-glycerol <=> CMP + Phosphatidylethanolamine (R02057, EC 2.7.8.1). Catalysed by ethanolaminephosphotransferase: 128863546, 128865126, bbc (128868392).
* ADP <=> ATP. ATP + NDP <=> ADP + Nucleoside triphosphate (R00331, EC 2.7.4.6). Catalysed by nucleoside-diphosphate kinase: nmdyn-D6 (128856520), 128858991, awd (128865852), nmdyn-D7 (128871645).
* L-Ornithine <=> L-Glutamate 5-semialdehyde. L-Ornithine + 2-Oxoglutarate <=> L-Glutamate 5-semialdehyde + L-Glutamate (R00667, EC 2.6.1.13). Catalysed by ornithine--oxo-acid transaminase: Oat (128861025).
* L-Glutamate 5-semialdehyde <=> L-Glutamyl 5-phosphate. L-Glutamate 5-semialdehyde + Orthophosphate + NADP+ <=> L-Glutamyl 5-phosphate + NADPH + H+ (R03313, EC 1.2.1.41). Catalysed by delta-1-pyrroline-5-carboxylate synthetase: P5CS.
* L-Ornithine <=> Putrescine. L-Ornithine <=> Putrescine + CO2 (R00670, EC 4.1.1.17). Catalysed by ornithine decarboxylase: 128867491.
* S-Adenosylmethioninamine + Putrescine <=> Spermidine. S-Adenosylmethioninamine + Putrescine <=> 5'-Methylthioadenosine + Spermidine (R01920, EC 2.5.1.16). Catalysed by spermidine synthase: SpdS (128866572).
* sn-Glycerol 3-phosphate <=> Glycerone phosphate. sn-Glycerol 3-phosphate + NAD+ <=> Glycerone phosphate + NADH + H+ (R00842, EC 1.1.1.8). Catalysed by glycerol-3-phosphate dehydrogenase (NAD+): Gpdh1 (128855936).
* sn-Glycerol 3-phosphate <=> Glycerone phosphate. sn-Glycerol 3-phosphate + FAD <=> Glycerone phosphate + FADH2 (R00848, EC 1.1.5.3). Catalysed by glycerol-3-phosphate dehydrogenase: Gpo1 (128868389).
* sn-Glycerol 3-phosphate <=> 1-Acyl-sn-glycerol 3-phosphate. sn-Glycerol 3-phosphate + Acyl-CoA <=> 1-Acyl-sn-glycerol 3-phosphate + CoA (R00851, EC 2.3.1.15). Catalysed by glycerol-3-phosphate O-acyltransferase 1/2: mino (128855289); glycerol-3-phosphate O-acyltransferase 3/4: Gpat4 (128866604).
* D-Ribulose 5-phosphate <=> D-Xylulose 5-phosphate (R01529, EC 5.1.3.1). Catalysed by ribulose-phosphate 3-epimerase: Rpe (128866317).
* 4-Hydroxy-3-polyprenylbenzoate <=> 3,4-Dihydroxy-5-polyprenylbenzoate. 4-Hydroxy-3-polyprenylbenzoate + 2 Reduced [2Fe-2S] ferredoxin + Oxygen + 2 H+ <=> 3,4-Dihydroxy-5-polyprenylbenzoate + 2 Oxidized [2Fe-2S] ferredoxin + H2O (R08770, EC 1.14.15.45). Catalysed by 4-hydroxy-3-polyprenylbenzoate 5-hydroxylase / 2-methoxy-6-polyprenylphenol 4-hydroxylase: Coq6 (128863017).
* 3,4-Dihydroxy-5-polyprenylbenzoate <=> 3-Methoxy-4-hydroxy-5-polyprenylbenzoate. 3,4-Dihydroxy-5-polyprenylbenzoate + S-Adenosyl-L-methionine <=> 3-Methoxy-4-hydroxy-5-polyprenylbenzoate + S-Adenosyl-L-homocysteine (R08771, EC 2.1.1.114). Catalysed by polyprenyldihydroxybenzoate methyltransferase / 3-demethylubiquinol 3-O-methyltransferase: Coq3 (128862976).
* 3-Methoxy-4-hydroxy-5-polyprenylbenzoate <=> 2-Polyprenyl-6-methoxyphenol. 3-Methoxy-4-hydroxy-5-polyprenylbenzoate <=> 2-Polyprenyl-6-methoxyphenol + CO2 (R08772, EC 4.1.1.130). Catalysed by 4-hydroxy-3-methoxy-5-polyprenylbenzoate decarboxylase: Coq4 (128862186).
* 2-Polyprenyl-6-methoxyphenol <=> 2-Polyprenyl-6-methoxy-1,4-benzoquinone. 2-Polyprenyl-6-methoxyphenol + Oxygen <=> 2-Polyprenyl-6-methoxy-1,4-benzoquinone + H2O (R08773, EC 1.14.13.-). Catalysed by 4-hydroxy-3-polyprenylbenzoate 5-hydroxylase / 2-methoxy-6-polyprenylphenol 4-hydroxylase: Coq6.
* 2-Polyprenyl-6-methoxy-1,4-benzoquinone <=> 2-Polyprenyl-3-methyl-6-methoxy-1,4-benzoquinone. 2-Polyprenyl-6-methoxy-1,4-benzoquinone + S-Adenosyl-L-methionine <=> 2-Polyprenyl-3-methyl-6-methoxy-1,4-benzoquinone + S-Adenosyl-L-homocysteine (R08774). Catalysed by 2-methoxy-6-polyprenyl-1,4-benzoquinol methylase: Coq5.
* 2-Polyprenyl-3-methyl-5-hydroxy-6-methoxy-1,4-benzoquinone <=> Ubiquinone. 2-Polyprenyl-3-methyl-5-hydroxy-6-methoxy-1,4-benzoquinone + S-Adenosyl-L-methionine <=> Ubiquinone + S-Adenosyl-L-homocysteine (R08781, EC 2.1.1.64). Catalysed by polyprenyldihydroxybenzoate methyltransferase / 3-demethylubiquinol 3-O-methyltransferase: Coq3.
* 2-Polyprenyl-3-methyl-6-methoxy-1,4-benzoquinone <=> 2-Polyprenyl-3-methyl-5-hydroxy-6-methoxy-1,4-benzoquinone. 2-Polyprenyl-3-methyl-6-methoxy-1,4-benzoquinone + NADH + Oxygen <=> 2-Polyprenyl-3-methyl-5-hydroxy-6-methoxy-1,4-benzoquinone + NAD+ + H2O (R13408, EC 1.14.13.253). Catalysed by 3-demethoxyubiquinone 3-hydroxylase (NADH): Coq7 (128857997).
* D-Fructose 6-phosphate <=> D-Fructose 1,6-bisphosphate. ATP + D-Fructose 6-phosphate <=> ADP + D-Fructose 1,6-bisphosphate (R00756, EC 2.7.1.11). Catalysed by 6-phosphofructokinase 1: Pfk (128865906), 128866809.
* D-Fructose 1,6-bisphosphate <=> Glycerone phosphate + D-Glyceraldehyde 3-phosphate (R01068, EC 4.1.2.13). Catalysed by fructose-bisphosphate aldolase, class I: 128866332, 128866941, Ald1 (128869715).
* D-Glyceraldehyde 3-phosphate <=> Glycerone phosphate (R01015, EC 5.3.1.1). Catalysed by triosephosphate isomerase (TIM): Tpi (128856092).
* D-Glyceraldehyde 3-phosphate <=> 3-Phospho-D-glyceroyl phosphate. D-Glyceraldehyde 3-phosphate + Orthophosphate + NAD+ <=> 3-Phospho-D-glyceroyl phosphate + NADH + H+ (R01061, EC 1.2.1.12). Catalysed by glyceraldehyde 3-phosphate dehydrogenase (phosphorylating): Gapdh2 (128858650), 128867811, 128868457.
* D-Glyceraldehyde 3-phosphate + D-Fructose 6-phosphate <=> D-Erythrose 4-phosphate + D-Xylulose 5-phosphate. D-Fructose 6-phosphate + D-Glyceraldehyde 3-phosphate <=> D-Erythrose 4-phosphate + D-Xylulose 5-phosphate (R01067, EC 2.2.1.1). Catalysed by transketolase: 128862608, 128866030.
* D-Glyceraldehyde 3-phosphate + Sedoheptulose 7-phosphate <=> D-Xylulose 5-phosphate + D-Ribose 5-phosphate. Sedoheptulose 7-phosphate + D-Glyceraldehyde 3-phosphate <=> D-Ribose 5-phosphate + D-Xylulose 5-phosphate (R01641, EC 2.2.1.1). Catalysed by transketolase: 128862608, 128866030.
* D-Ribose 5-phosphate <=> 5-Phospho-alpha-D-ribose 1-diphosphate. ATP + D-Ribose 5-phosphate <=> AMP + 5-Phospho-alpha-D-ribose 1-diphosphate (R01049, EC 2.7.6.1). Catalysed by ribose-phosphate pyrophosphokinase: Prps (128859814).
* D-Ribose 5-phosphate <=> D-Ribulose 5-phosphate (R01056, EC 5.3.1.6). Catalysed by ribose 5-phosphate isomerase A: Rpi (128867411).
* D-Glyceraldehyde 3-phosphate + Sedoheptulose 7-phosphate <=> D-Erythrose 4-phosphate + D-Fructose 6-phosphate. Sedoheptulose 7-phosphate + D-Glyceraldehyde 3-phosphate <=> D-Erythrose 4-phosphate + D-Fructose 6-phosphate (R08575, EC 2.2.1.2). Catalysed by transaldolase: Taldo (128866218).
* D-Fructose 6-phosphate <=> D-Fructose 1,6-bisphosphate. D-Fructose 1,6-bisphosphate + H2O <=> D-Fructose 6-phosphate + Orthophosphate (R00762, EC 3.1.3.11). Catalysed by fructose-1,6-bisphosphatase I: fbp (128863271).
* 2-Oxoadipate <=> Glutaryl-CoA. 2-Oxoadipate + CoA + NAD+ <=> Glutaryl-CoA + CO2 + NADH + H+ (R01933, EC 1.2.1.-). Catalysed by dihydrolipoyl dehydrogenase: 128860186; 2-oxoglutarate dehydrogenase E2 component (dihydrolipoamide succinyltransferase): 128867302; 2-oxoadipate dehydrogenase E1 component: 128854755.
* Glutaryl-CoA <=> Crotonoyl-CoA. Glutaryl-CoA + Electron-transferring flavoprotein <=> Crotonoyl-CoA + Reduced electron-transferring flavoprotein + CO2 (R02488, EC 1.3.8.6). Catalysed by glutaryl-CoA dehydrogenase: 128862469.
* L-2-Aminoadipate 6-semialdehyde <=> N6-(L-1,3-Dicarboxypropyl)-L-lysine. N6-(L-1,3-Dicarboxypropyl)-L-lysine + NAD+ + H2O <=> L-Glutamate + L-2-Aminoadipate 6-semialdehyde + NADH + H+ (R02313, EC 1.5.1.9). Catalysed by alpha-aminoadipic semialdehyde synthase: LKRSDH (128863654).
* N6-(L-1,3-Dicarboxypropyl)-L-lysine <=> L-Lysine. N6-(L-1,3-Dicarboxypropyl)-L-lysine + NADP+ + H2O <=> L-Lysine + 2-Oxoglutarate + NADPH + H+ (R00716, EC 1.5.1.8). Catalysed by alpha-aminoadipic semialdehyde synthase: LKRSDH.
* L-2-Aminoadipate <=> L-2-Aminoadipate 6-semialdehyde. L-2-Aminoadipate 6-semialdehyde + NAD+ + H2O <=> L-2-Aminoadipate + NADH + H+ (R03102, EC 1.2.1.31). Catalysed by aldehyde dehydrogenase family 7 member A1: Aldh7A1.
* L-2-Aminoadipate <=> L-2-Aminoadipate 6-semialdehyde. L-2-Aminoadipate 6-semialdehyde + NADP+ + H2O <=> L-2-Aminoadipate + NADPH + H+ (R03103, EC 1.2.1.31). Catalysed by aldehyde dehydrogenase family 7 member A1: Aldh7A1.
* Cephalosporin C <=> (7R)-7-(5-Carboxy-5-oxopentanoyl)aminocephalosporinate. Cephalosporin C + H2O + Oxygen <=> (7R)-7-(5-Carboxy-5-oxopentanoyl)aminocephalosporinate + Ammonia + Hydrogen peroxide (R07400, EC 1.4.3.3). Catalysed by D-amino-acid oxidase: Daao2 (128866005).
* S-Adenosyl-L-methionine <=> S-Adenosylmethioninamine. S-Adenosyl-L-methionine + H+ <=> S-Adenosylmethioninamine + CO2 (R00178, EC 4.1.1.50). Catalysed by S-adenosylmethionine decarboxylase: SamDC (128864047).
* L-Arginine <=> Urea + L-Ornithine. L-Arginine + H2O <=> L-Ornithine + Urea (R00551, EC 3.5.3.1). Catalysed by arginase: arg (128859259).
* L-Arginine <=> L-Citrulline. 2 L-Arginine + 4 Oxygen + 3 NADPH + 3 H+ <=> 2 Nitric oxide + 2 L-Citrulline + 3 NADP+ + 4 H2O (R00557, EC 1.14.13.39). Catalysed by nitric-oxide synthase, brain: 128863732, 128865338.
* Isocitrate <=> 2-Oxoglutarate. Isocitrate + NAD+ <=> 2-Oxoglutarate + CO2 + NADH + H+ (R00709, EC 1.1.1.41). Catalysed by isocitrate dehydrogenase (NAD+): Idh3b (128855207), Idh3a (128858678), Idh3g (128871829).
* Isocitrate <=> Oxalosuccinate. Isocitrate + NADP+ <=> Oxalosuccinate + NADPH + H+ (R01899, EC 1.1.1.42). Catalysed by isocitrate dehydrogenase: Idh (128860853).
* Oxalosuccinate <=> 2-Oxoglutarate. Oxalosuccinate <=> 2-Oxoglutarate + CO2 (R00268, EC 1.1.1.42). Catalysed by isocitrate dehydrogenase: Idh.
* (S)-Malate <=> Fumarate. (S)-Malate <=> Fumarate + H2O (R01082, EC 4.2.1.2). Catalysed by fumarate hydratase, class II: 128858693.
* D-Glucose 1-phosphate <=> alpha-D-Glucose 6-phosphate (R00959, EC 5.4.2.2). Catalysed by phosphoglucomutase: Pgm1 (128862193), 128865847, 128866892.
* alpha-D-Glucose 6-phosphate <=> beta-D-Glucose 6-phosphate (R02739, EC 5.1.3.15, 5.3.1.9). Catalysed by glucose-6-phosphate 1-epimerase: 128863001; glucose-6-phosphate isomerase: Pgi (128868443).
* beta-D-Glucose 6-phosphate <=> D-Glucono-1,5-lactone 6-phosphate. beta-D-Glucose 6-phosphate + NADP+ <=> D-Glucono-1,5-lactone 6-phosphate + NADPH + H+ (R02736, EC 1.1.1.363, 1.1.1.49). Catalysed by glucose-6-phosphate 1-dehydrogenase: Zw (128859163).
* D-Glucono-1,5-lactone 6-phosphate <=> 6-Phospho-D-gluconate. D-Glucono-1,5-lactone 6-phosphate + H2O <=> 6-Phospho-D-gluconate (R02035, EC 3.1.1.31). Catalysed by 6-phosphogluconolactonase: 128865810.
* 6-Phospho-D-gluconate <=> D-Ribulose 5-phosphate. 6-Phospho-D-gluconate + NADP+ <=> D-Ribulose 5-phosphate + CO2 + NADPH + H+ (R01528, EC 1.1.1.44). Catalysed by 6-phosphogluconate dehydrogenase: Pgd (128857124).
* 6-Phospho-D-gluconate <=> D-Ribulose 5-phosphate. 6-Phospho-D-gluconate + NAD+ <=> D-Ribulose 5-phosphate + CO2 + NADH + H+ (R10221, EC 1.1.1.343). Catalysed by 6-phosphogluconate dehydrogenase: Pgd.
* beta-D-Glucose 6-phosphate <=> D-Glucono-1,5-lactone 6-phosphate. beta-D-Glucose 6-phosphate + NAD+ <=> D-Glucono-1,5-lactone 6-phosphate + NADH + H+ (R10907, EC 1.1.1.363). Catalysed by glucose-6-phosphate 1-dehydrogenase: Zw.
* alpha-D-Glucose 6-phosphate <=> beta-D-Fructose 6-phosphate (R02740, EC 5.3.1.9). Catalysed by glucose-6-phosphate isomerase: Pgi.
* alpha-D-Glucose 6-phosphate <=> D-Fructose 6-phosphate (R13199, EC 5.3.1.9). Catalysed by glucose-6-phosphate isomerase: Pgi.
* D-Glucose 1-phosphate <=> D-Glucose 6-phosphate (R08639, EC 5.4.2.2). Catalysed by phosphoglucomutase: Pgm1, 128865847, 128866892.
* D-Glucose 6-phosphate <=> D-Glucose. ATP + D-Glucose <=> ADP + D-Glucose 6-phosphate (R00299, EC 2.7.1.1). Catalysed by hexokinase: Hex-A (128857772), 128866130, 128866311.
* D-Glucose <=> D-Glucono-1,5-lactone. D-Glucose + Quinone <=> D-Glucono-1,5-lactone + Hydroquinone (R00305, EC 1.1.5.9). Catalysed by glucose 1-dehydrogenase (FAD, quinone): Gld (128861560).
* D-Glucose 6-phosphate <=> D-Glucose. D-Glucose 6-phosphate + H2O <=> D-Glucose + Orthophosphate (R00303, EC 3.1.3.9). Catalysed by glucose-6-phosphatase: G6P (128863929).
* D-Glucose 6-phosphate <=> D-Fructose 6-phosphate (R00771, EC 5.3.1.9). Catalysed by glucose-6-phosphate isomerase: Pgi.
* D-Glucose 6-phosphate <=> 1D-myo-Inositol 3-phosphate (R07324, EC 5.5.1.4). Catalysed by myo-inositol-1-phosphate synthase: Inos (128866179).
* 1D-myo-Inositol 3-phosphate <=> myo-Inositol. 1D-myo-Inositol 3-phosphate + H2O <=> myo-Inositol + Orthophosphate (R01187, EC 3.1.3.25). Catalysed by myo-inositol-1(or 4)-monophosphatase: 128860153, 128860158, 128860159, 128860160.
* Starch <=> D-Glucose 1-phosphate. Starch + Orthophosphate <=> Amylose + D-Glucose 1-phosphate (R02111, EC 2.4.1.1). Catalysed by glycogen phosphorylase: 128865286; glycogen debranching enzyme: 128868423.
* Starch <=> Maltose + Dextrin. Starch <=> Dextrin + Maltose (R02112, EC 3.2.1.1). Catalysed by alpha-amylase: 128865705, 128865770, 128866454, 128866486.
* Maltodextrin <=> Maltose. Maltodextrin + H2O <=> Maltose (R11262, EC 3.2.1.1). Catalysed by alpha-amylase: 128865705, 128865770, 128866454, 128866486.
* alpha,alpha-Trehalose <=> D-Glucose. alpha,alpha-Trehalose + H2O <=> 2 D-Glucose (R00010, EC 3.2.1.28). Catalysed by alpha,alpha-trehalase: 128867823.
* Succinate <=> Succinyl-CoA. GTP + Succinate + CoA <=> GDP + Orthophosphate + Succinyl-CoA (R00432, EC 6.2.1.4). Catalysed by succinyl-CoA synthetase alpha subunit: Scsalpha1 (128859659), 128860641; succinyl-CoA synthetase beta subunit: ScsbetaG (128856440), ScsbetaA (128865202).
* Succinate <=> Succinyl-CoA. ITP + Succinate + CoA <=> IDP + Orthophosphate + Succinyl-CoA (R00727, EC 6.2.1.4). Catalysed by succinyl-CoA synthetase alpha subunit: Scsalpha1, 128860641; succinyl-CoA synthetase beta subunit: ScsbetaG, ScsbetaA.
* Succinate <=> Fumarate. Quinone + Succinate <=> Hydroquinone + Fumarate (R02164, EC 1.3.5.1). Catalysed by succinate dehydrogenase (ubiquinone) flavoprotein subunit: SdhA (128865763), 128866793; succinate dehydrogenase (ubiquinone) iron-sulfur subunit: 128856781, SdhB (128865708); succinate dehydrogenase (ubiquinone) cytochrome b560 subunit: SdhC (128870567); succinate dehydrogenase (ubiquinone) membrane anchor subunit: SdhD (128854963).
* L-Threonine <=> Glycine. L-Threonine <=> Glycine + Acetaldehyde (R00751, EC 4.1.2.48). Catalysed by threonine aldolase: 128854712.
* L-Threonine <=> 2-Oxobutanoate. L-Threonine <=> 2-Oxobutanoate + Ammonia (R00996, EC 4.3.1.19). Catalysed by threonine dehydratase: 128855308, 128855309.
* Fe-coproporphyrin III <=> Coproporphyrin III. Fe-coproporphyrin III + 2 H+ <=> Coproporphyrin III + Fe2+ (R11329, EC 4.99.1.9). Catalysed by protoporphyrin/coproporphyrin ferrochelatase: FeCH, 128856037.
* Aminofructose 6-phosphate <=> Iminoerythrose 4-phosphate. Aminofructose 6-phosphate + D-Ribose 5-phosphate <=> Iminoerythrose 4-phosphate + Sedoheptulose 7-phosphate (R06590, EC 2.2.1.1). Catalysed by transketolase: 128862608, 128866030.
* AMP <=> ADP. ATP + AMP <=> 2 ADP (R00127, EC 2.7.4.3). Catalysed by adenylate kinase: Ak1 (128860300), Ak2 (128866312); adenylate kinase: Ak6 (128866825).
* AMP <=> IMP. AMP + H2O <=> IMP + Ammonia (R00181, EC 3.5.4.6). Catalysed by AMP deaminase: 128857347.
* IMP <=> 1-(5'-Phosphoribosyl)-5-formamido-4-imidazolecarboxamide. IMP + H2O <=> 1-(5'-Phosphoribosyl)-5-formamido-4-imidazolecarboxamide (R01127, EC 3.5.4.10). Catalysed by phosphoribosylaminoimidazolecarboxamide formyltransferase / IMP cyclohydrolase: 128855233.
* IMP <=> Xanthosine 5'-phosphate. IMP + NAD+ + H2O <=> Xanthosine 5'-phosphate + NADH + H+ (R01130, EC 1.1.1.205). Catalysed by IMP dehydrogenase: ras (128858837).
* Xanthosine 5'-phosphate <=> Xanthosine. Xanthosine 5'-phosphate + H2O <=> Xanthosine + Orthophosphate (R02719, EC 3.1.3.5). Catalysed by 5'-nucleotidase: Nt5b (128857186), 128868620; 5'-nucleotidase: 128868473.
* Xanthosine <=> Xanthine. Xanthosine + Orthophosphate <=> Xanthine + alpha-D-Ribose 1-phosphate (R02297, EC 2.4.2.1). Catalysed by purine-nucleoside phosphorylase: 128860907, 128862471.
* AMP <=> ADP. Nucleoside triphosphate + AMP <=> NDP + ADP (R00333, EC 2.7.4.10). Catalysed by nucleoside-triphosphate--adenylate kinase: Ak3 (128870438).
* L-Asparagine <=> L-Aspartate. L-Asparagine + H2O <=> L-Aspartate + Ammonia (R00485, EC 3.5.1.1). Catalysed by L-asparaginase / beta-aspartyl-peptidase: 128856349, 128856444.
* Sulfate <=> Adenylyl sulfate. ATP + Sulfate <=> Diphosphate + Adenylyl sulfate (R00529, EC 2.7.7.4). Catalysed by 3'-phosphoadenosine 5'-phosphosulfate synthase: Papss (128863833).
* L-Asparagine <=> L-Aspartate. ATP + L-Aspartate + L-Glutamine + H2O <=> AMP + Diphosphate + L-Asparagine + L-Glutamate (R00578, EC 6.3.5.4). Catalysed by asparagine synthase (glutamine-hydrolysing): AsnS (128862267).
* N-Acetylornithine <=> L-Ornithine. N-Acetylornithine + H2O <=> Acetate + L-Ornithine (R00669, EC 3.5.1.14). Catalysed by aminoacylase: 128857977, 128857978, 128857979.
* (S)-Lactate <=> Pyruvate. (S)-Lactate + NAD+ <=> Pyruvate + NADH + H+ (R00703, EC 1.1.1.27). Catalysed by L-lactate dehydrogenase: 128861835, 128862393.
* Ethanol <=> Acetaldehyde. Ethanol + NADP+ <=> Acetaldehyde + NADPH + H+ (R00746, EC 1.1.1.2). Catalysed by alcohol dehydrogenase (NADP+): 128854862.
* Ethanol <=> Acetaldehyde. Ethanol + NAD+ <=> Acetaldehyde + NADH + H+ (R00754, EC 1.1.1.1). Catalysed by alcohol dehydrogenase: 128855490, 128859847, 128859858, 128860275, 128863061; S-(hydroxymethyl)glutathione dehydrogenase / alcohol dehydrogenase: Fdh (128862984).
* 5-Phosphoribosylamine <=> 5-Phospho-alpha-D-ribose 1-diphosphate. 5-Phosphoribosylamine + Diphosphate + L-Glutamate <=> L-Glutamine + 5-Phospho-alpha-D-ribose 1-diphosphate + H2O (R01072, EC 2.4.2.14). Catalysed by amidophosphoribosyltransferase: 128859860, 128865758.
* L-Leucine <=> 4-Methyl-2-oxopentanoate. L-Leucine + 2-Oxoglutarate <=> 4-Methyl-2-oxopentanoate + L-Glutamate (R01090, EC 2.6.1.42). Catalysed by branched-chain amino acid aminotransferase: Bcat.
* Butanoyl-CoA <=> Crotonoyl-CoA. Butanoyl-CoA + FAD <=> FADH2 + Crotonoyl-CoA (R01175, EC 1.3.3.6, 1.3.8.1, 1.3.8.7). Catalysed by acyl-CoA oxidase: ACOX1, 128863043, 128863190, Acox3, 128866801, 128866836, 128867600; butyryl-CoA dehydrogenase: Arc42 (128870163); acyl-CoA dehydrogenase: 128859901, Mcad (128862120); short-chain 2-methylacyl-CoA dehydrogenase: 128860734.
* alpha-D-Glucose <=> beta-D-Glucose (R01602, EC 5.1.3.3). Catalysed by aldose 1-epimerase: 128857447, 128867550, 128867551.
* beta-D-Glucose <=> beta-D-Glucose 6-phosphate. ATP + beta-D-Glucose <=> ADP + beta-D-Glucose 6-phosphate (R01600, EC 2.7.1.1). Catalysed by hexokinase: Hex-A, 128866130, 128866311.
* beta-D-Glucose <=> beta-D-Glucose 6-phosphate. beta-D-Glucose + ADP <=> beta-D-Glucose 6-phosphate + AMP (R09086, EC 2.7.1.147). Catalysed by ADP-dependent glucokinase: 128860126.
* alpha-D-Glucose <=> alpha-D-Glucose 6-phosphate. ATP + alpha-D-Glucose <=> ADP + alpha-D-Glucose 6-phosphate (R01786, EC 2.7.1.1). Catalysed by hexokinase: Hex-A, 128866130, 128866311.
* 2-Hexaprenyl-3-methyl-5-hydroxy-6-methoxy-1,4-benzoquinone <=> Ubiquinone-6. 2-Hexaprenyl-3-methyl-5-hydroxy-6-methoxy-1,4-benzoquinone + S-Adenosyl-L-methionine <=> Ubiquinone-6 + S-Adenosyl-L-homocysteine (R02175, EC 2.1.1.64). Catalysed by polyprenyldihydroxybenzoate methyltransferase / 3-demethylubiquinol 3-O-methyltransferase: Coq3.
* Bilirubin <=> Bilirubin beta-diglucuronide. 2 UDP-glucuronate + Bilirubin <=> 2 UDP + Bilirubin beta-diglucuronide (R02389, EC 2.4.1.17). Catalysed by glucuronosyltransferase: 128856754, 128859175, Ugt305A1 (128859717), Ugt316A1 (128860857), 128862971, 128863169, 128863410, 128863694, 128863771, Ugt36A1 (128863802), 128864844, 128866748, 128866934, 128867072, 128867430, Ugt317A1 (128867767), 128867816, 128867818, 128867847, 128867848, 128867872, 128868710.
* Bilirubin beta-diglucuronide <=> D-Urobilinogen. Bilirubin beta-diglucuronide + 2 H2O + 3 Reduced acceptor <=> D-Urobilinogen + 2 D-Glucuronate + 3 Acceptor (R04979, EC 3.2.1.31). Catalysed by beta-glucuronidase: 128868311, 128868312.
* Bilirubin <=> Biliverdin. Bilirubin + NAD+ <=> Biliverdin + NADH + H+ (R02391, EC 1.3.1.24). Catalysed by biliverdin reductase / flavin reductase: 128854877.
* Bilirubin <=> Biliverdin. Bilirubin + NADP+ <=> Biliverdin + NADPH + H+ (R02393, EC 1.3.1.24). Catalysed by biliverdin reductase / flavin reductase: 128854877.
* Long-chain acyl-CoA <=> Long-chain alcohol. Long-chain acyl-CoA + 2 NADPH + 2 H+ <=> Long-chain alcohol + 2 NADP+ + CoA (R10104, EC 1.2.1.84). Catalysed by alcohol-forming fatty acyl-CoA reductase: 128854994, 128854996, 128855013, 128857313, FarO (128857811), 128861059, 128865257, 128866088, 128866774, 128867704, 128868237, 128868346, 128868930.
* (S)-3-Hydroxybutanoyl-CoA <=> Crotonoyl-CoA. (S)-3-Hydroxybutanoyl-CoA <=> Crotonoyl-CoA + H2O (R03026, EC 4.2.1.17). Catalysed by enoyl-CoA hydratase: Echs1 (128868647); enoyl-CoA hydratase / long-chain 3-hydroxyacyl-CoA dehydrogenase: Mtpalpha (128863057).
* (S)-2-Methylbutanoyl-CoA <=> 2-Methylbut-2-enoyl-CoA. (S)-2-Methylbutanoyl-CoA + Acceptor <=> 2-Methylbut-2-enoyl-CoA + Reduced acceptor (R03172, EC 1.3.8.1, 1.3.8.5, 1.3.8.7). Catalysed by butyryl-CoA dehydrogenase: Arc42; acyl-CoA dehydrogenase: 128859901, Mcad; short-chain 2-methylacyl-CoA dehydrogenase: 128860734.
* Links (S)-2-Methylbutanoyl-CoA and CoA. (S)-2-Methylbutanoyl-CoA + Enzyme N6-(dihydrolipoyl)lysine <=> CoA + [Dihydrolipoyllysine-residue (2-methylpropanoyl)transferase] S-(2-methylbutanoyl)dihydrolipoyllysine (R03174, EC 2.3.1.168). Catalysed by 2-oxoisovalerate dehydrogenase E2 component (dihydrolipoyl transacylase): Dbct (128858630).
* (2E,6E)-Farnesol <=> 2-trans,6-trans-Farnesal. (2E,6E)-Farnesol + NADP+ <=> 2-trans,6-trans-Farnesal + NADPH + H+ (R03264, EC 1.1.1.216). Catalysed by NADP+-dependent farnesol dehydrogenase: 128856490, 128856954, 128857338, 128857339, 128858069, 128859035, 128860366, 128860371, 128860375, 128866210, 128866394, 128866431, 128866542, 128867311.
* 5-Phosphoribosylamine <=> 5'-Phosphoribosylglycinamide. ATP + 5-Phosphoribosylamine + Glycine <=> ADP + Orthophosphate + 5'-Phosphoribosylglycinamide (R04144, EC 6.3.4.13). Catalysed by phosphoribosylamine--glycine ligase / phosphoribosylglycinamide formyltransferase / phosphoribosylformylglycinamidine cyclo-ligase: Gart (128865260).
* 5'-Phosphoribosylglycinamide <=> 5'-Phosphoribosyl-N-formylglycinamide. 10-Formyltetrahydrofolate + 5'-Phosphoribosylglycinamide <=> Tetrahydrofolate + 5'-Phosphoribosyl-N-formylglycinamide (R04325, EC 2.1.2.2). Catalysed by phosphoribosylamine--glycine ligase / phosphoribosylglycinamide formyltransferase / phosphoribosylformylglycinamidine cyclo-ligase: Gart.
* 5'-Phosphoribosyl-N-formylglycinamide <=> 2-(Formamido)-N1-(5'-phosphoribosyl)acetamidine. ATP + 5'-Phosphoribosyl-N-formylglycinamide + L-Glutamine + H2O <=> ADP + Orthophosphate + 2-(Formamido)-N1-(5'-phosphoribosyl)acetamidine + L-Glutamate (R04463, EC 6.3.5.3). Catalysed by phosphoribosylformylglycinamidine synthase: Pfas (128865079).
* 2-(Formamido)-N1-(5'-phosphoribosyl)acetamidine <=> Aminoimidazole ribotide. ATP + 2-(Formamido)-N1-(5'-phosphoribosyl)acetamidine <=> ADP + Orthophosphate + Aminoimidazole ribotide (R04208, EC 6.3.3.1). Catalysed by phosphoribosylamine--glycine ligase / phosphoribosylglycinamide formyltransferase / phosphoribosylformylglycinamidine cyclo-ligase: Gart.
* 1-(5-Phospho-D-ribosyl)-5-amino-4-imidazolecarboxylate <=> Aminoimidazole ribotide. 1-(5-Phospho-D-ribosyl)-5-amino-4-imidazolecarboxylate <=> Aminoimidazole ribotide + CO2 (R04209, EC 4.1.1.21). Catalysed by phosphoribosylaminoimidazole carboxylase / phosphoribosylaminoimidazole-succinocarboxamide synthase: Paics (128858667).
* 1-(5-Phospho-D-ribosyl)-5-amino-4-imidazolecarboxylate <=> 1-(5'-Phosphoribosyl)-5-amino-4-(N-succinocarboxamide)-imidazole. ATP + 1-(5-Phospho-D-ribosyl)-5-amino-4-imidazolecarboxylate + L-Aspartate <=> ADP + Orthophosphate + 1-(5'-Phosphoribosyl)-5-amino-4-(N-succinocarboxamide)-imidazole (R04591, EC 6.3.2.6). Catalysed by phosphoribosylaminoimidazole carboxylase / phosphoribosylaminoimidazole-succinocarboxamide synthase: Paics.
* 1-(5'-Phosphoribosyl)-5-amino-4-(N-succinocarboxamide)-imidazole <=> 1-(5'-Phosphoribosyl)-5-amino-4-imidazolecarboxamide. 1-(5'-Phosphoribosyl)-5-amino-4-(N-succinocarboxamide)-imidazole <=> Fumarate + 1-(5'-Phosphoribosyl)-5-amino-4-imidazolecarboxamide (R04559, EC 4.3.2.2). Catalysed by adenylosuccinate lyase: Adsl (128871916).
* 1-(5'-Phosphoribosyl)-5-amino-4-imidazolecarboxamide <=> 1-(5'-Phosphoribosyl)-5-formamido-4-imidazolecarboxamide. 10-Formyltetrahydrofolate + 1-(5'-Phosphoribosyl)-5-amino-4-imidazolecarboxamide <=> Tetrahydrofolate + 1-(5'-Phosphoribosyl)-5-formamido-4-imidazolecarboxamide (R04560, EC 2.1.2.3). Catalysed by phosphoribosylaminoimidazolecarboxamide formyltransferase / IMP cyclohydrolase: 128855233.
* (2S,3S)-3-Hydroxy-2-methylbutanoyl-CoA <=> 2-Methylacetoacetyl-CoA. (2S,3S)-3-Hydroxy-2-methylbutanoyl-CoA + NAD+ <=> 2-Methylacetoacetyl-CoA + NADH + H+ (R04203, EC 1.1.1.178, 1.1.1.35). Catalysed by 3-hydroxyacyl-CoA dehydrogenase / 3-hydroxy-2-methylbutyryl-CoA dehydrogenase: scu (128856350).
* (2S,3S)-3-Hydroxy-2-methylbutanoyl-CoA <=> 2-Methylbut-2-enoyl-CoA. (2S,3S)-3-Hydroxy-2-methylbutanoyl-CoA <=> 2-Methylbut-2-enoyl-CoA + H2O (R04204, EC 4.2.1.17). Catalysed by enoyl-CoA hydratase: Echs1; enoyl-CoA hydratase / long-chain 3-hydroxyacyl-CoA dehydrogenase: Mtpalpha.
* 1,7-Dimethylxanthine <=> 1,7-Dimethyluric acid. 1,7-Dimethylxanthine + Oxygen + H2O <=> 1,7-Dimethyluric acid + Hydrogen peroxide (R07977, EC 1.17.3.2). Catalysed by xanthine dehydrogenase/oxidase: ry (128855376), AOX1 (128861253), 128861267, 128861272, 128863105, 128863119.
* alpha-D-Glucose <=> alpha-D-Glucose 6-phosphate. alpha-D-Glucose + ADP <=> alpha-D-Glucose 6-phosphate + AMP (R09085, EC 2.7.1.147). Catalysed by ADP-dependent glucokinase: 128860126.
* Very-long-chain (3R)-3-hydroxyacyl-CoA <=> Very-long-chain 3-oxoacyl-CoA. Very-long-chain (3R)-3-hydroxyacyl-CoA + NADP+ <=> Very-long-chain 3-oxoacyl-CoA + NADPH + H+ (R10826, EC 1.1.1.330). Catalysed by 17beta-estradiol 17-dehydrogenase / very-long-chain 3-oxoacyl-CoA reductase: spidey (128858505).
* Very-long-chain (3R)-3-hydroxyacyl-CoA <=> Very-long-chain trans-2,3-dehydroacyl-CoA. Very-long-chain (3R)-3-hydroxyacyl-CoA <=> Very-long-chain trans-2,3-dehydroacyl-CoA + H2O (R10827, EC 4.2.1.134). Catalysed by very-long-chain (3R)-3-hydroxyacyl-CoA dehydratase: Hacd1 (128863852), Hacd2 (128863855).
* Very-long-chain trans-2,3-dehydroacyl-CoA <=> Very-long-chain acyl-CoA. Very-long-chain acyl-CoA + NADP+ <=> Very-long-chain trans-2,3-dehydroacyl-CoA + NADPH + H+ (R10828, EC 1.3.1.93). Catalysed by very-long-chain enoyl-CoA reductase: Sc2 (128862038).
* UDP-glucose <=> D-Glucose 1-phosphate. UTP + D-Glucose 1-phosphate <=> Diphosphate + UDP-glucose (R00289, EC 2.7.7.9). Catalysed by UTP--glucose-1-phosphate uridylyltransferase: UGP (128860025).
* UDP-glucose <=> Amylose. UDP-glucose + Amylose <=> UDP + Amylose (R00292, EC 2.4.1.11). Catalysed by glycogen synthase: GlyS (128861306); glycogenin: Gyg (128867429).
* D-Fructose <=> D-Fructose 6-phosphate. ATP + D-Fructose <=> ADP + D-Fructose 6-phosphate (R00760, EC 2.7.1.1). Catalysed by hexokinase: Hex-A, 128866130, 128866311.
* Sucrose <=> D-Fructose. Sucrose + H2O <=> D-Fructose + D-Glucose (R00801, EC 3.2.1.20). Catalysed by alpha-glucosidase: 128854724, 128855648, 128859250, 128859257, 128862869, 128866323, 128866411, 128866531, 128866532, 128866808, 128866928, 128867318, 128867606, 128867613, 128867645, 128868214, 128868220, 128868221, 128868338.
* UDP-glucose <=> alpha,alpha'-Trehalose 6-phosphate. UDP-glucose + alpha-D-Glucose 6-phosphate <=> UDP + alpha,alpha'-Trehalose 6-phosphate (R02737, EC 2.4.1.15). Catalysed by trehalose 6-phosphate synthase/phosphatase: Tps1 (128862707).
* alpha,alpha'-Trehalose 6-phosphate <=> alpha,alpha-Trehalose. alpha,alpha'-Trehalose 6-phosphate + H2O <=> alpha,alpha-Trehalose + Orthophosphate (R02778, EC 3.1.3.12). Catalysed by trehalose 6-phosphate phosphatase: 128863034, 128865355; trehalose 6-phosphate synthase/phosphatase: Tps1.
* (S)-3-Methyl-2-oxopentanoic acid + Enzyme N6-(lipoyl)lysine <=> [Dihydrolipoyllysine-residue (2-methylpropanoyl)transferase] S-(2-methylbutanoyl)dihydrolipoyllysine + CO2 (R04225, EC 1.2.4.4). Catalysed by 2-oxoisovalerate dehydrogenase E1 component subunit alpha: BckdhA (128863837); 2-oxoisovalerate dehydrogenase E1 component subunit beta: BckdhB (128863372).
* Enzyme N6-(dihydrolipoyl)lysine + NAD+ <=> Enzyme N6-(lipoyl)lysine + NADH + H+ (R07618, EC 1.8.1.4). Catalysed by dihydrolipoyl dehydrogenase: 128860186.

[Other genes on the map]
* 128858441: putative inositol monophosphatase 3 [K15759; EC 3.1.3.7]

[Modules complete in this genome]
* C10-C20 isoprenoid biosynthesis, non-plant eukaryotes (M00367)
* C5 isoprenoid biosynthesis, mevalonate pathway (M00095)
* Heme biosynthesis, animals and fungi, glycine => heme (M00868)
